Path2Models BMID000000142797: Nitrogen metabolism
Organism: Pectobacterium sp. (strain SCC3193)
16 reactions and 19 genes.
The model assigns no subsystems; reactions are grouped by the KEGG pathway of their KEGG reaction, so a group may be only a fragment of its pathway. Arrows are two-way because the pipeline did not curate directions.

- H(+) + L-glutamine zwitterion + ADP + phosphate <-> NH4(+) + ATP + L-glutamate in the intracellular. L-Glutamate:ammonia ligase (ADP-forming) (EC 6.3.1.2), encoded by W5S_4685.
- H(+) + 2-oxoglutarate + L-glutamine zwitterion + NADPH <-> NADP(+) + 2 L-glutamate in the intracellular. L-Glutamate:NADP+ oxidoreductase (transaminating) (EC 1.4.1.13), encoded by W5S_0318 or W5S_0319 or W5S_4662 or W5S_3123.
- H(+) + NADH(2-) + 2-oxoglutarate + L-glutamine zwitterion <-> NAD(+) + 2 L-glutamate in the intracellular. L-glutamate:NAD+ oxidoreductase (transaminating) (EC 1.4.1.14), encoded by W5S_0318 or W5S_0319 or W5S_4662 or W5S_3123.
- H2O + NADP(+) + L-glutamate <-> H(+) + NH4(+) + 2-oxoglutarate + NADPH in the intracellular. L-Glutamate:NADP+ oxidoreductase (deaminating) (EC 1.4.1.13, 1.4.1.2, 1.4.1.3, 1.4.1.4), encoded by W5S_4662 or W5S_0318 or W5S_0319.
- H2O + NAD(+) + L-glutamate <-> H(+) + NADH(2-) + NH4(+) + 2-oxoglutarate in the intracellular. L-glutamate:NAD+ oxidoreductase (deaminating) (EC 1.4.1.2, 1.4.1.3, 1.4.1.4), encoded by W5S_4662 or W5S_0318 or W5S_0319.
- 5 H(+) + 3 NADH(2-) + nitrite <-> NH4(+) + 2 H2O + 3 NAD(+) in the intracellular. NIRBD-RXN.c (EC 1.6.6.-, 1.7.1.4), encoded by W5S_1427 or W5S_4204 or W5S_4205 or W5S_2715.
- H(+) + NADH(2-) + nitrate <-> nitrite + H2O + NAD(+) in the intracellular. nitrite:NAD+ oxidoreductase (EC 1.17.3.2, 1.7.1.1, 1.7.1.2), encoded by W5S_1428 or W5S_2536 or W5S_2537 or W5S_2538 or W5S_2539 or W5S_2695 or W5S_2698.
- nitrite + H2O + an oxidized electron acceptor <-> nitrate + AH2 in the intracellular. nitrite:acceptor oxidoreductase (EC 1.7.99.4), encoded by W5S_1428 or W5S_2536 or W5S_2537 or W5S_2538 or W5S_2539 or W5S_2695 or W5S_2698.
- nitrite + 2 oxidized ferredoxin + H2O <-> 2 reduced ferredoxin + nitrate in the intracellular. nitrite:ferredoxin oxidoreductase (EC 1.7.7.2), encoded by W5S_1428 or W5S_2536 or W5S_2537 or W5S_2538 or W5S_2539 or W5S_2695 or W5S_2698.
- 8 H(+) + 8 reduced ferredoxin + 16 H2O + 16 ATP + dinitrogen <-> 2 NH4(+) + 8 oxidized ferredoxin + 16 ADP + 16 phosphate + H2 in the intracellular. reduced ferredoxin:dinitrogen oxidoreductase (ATP-hydrolysing) (EC 1.18.6.1), encoded by W5S_3116.
- 7 H(+) + nitrite + 6 reduced ferredoxin <-> NH4(+) + 6 oxidized ferredoxin + 2 H2O in the intracellular. Ammonia:ferredoxin oxidoreductase (EC 1.7.7.1), encoded by W5S_1427 or W5S_2715 or W5S_4204 or W5S_4205.
- 6 H(+) + nitrite + 6 ferrocytochrome c <-> NH4(+) + 2 H2O + 6 ferricytochrome c in the intracellular. ammonia:ferricytochrome-c oxidoreductase (EC 1.7.2.2), encoded by W5S_2715 or W5S_1427 or W5S_4204 or W5S_4205.
- 5 H(+) + nitrite + 3 NADPH <-> NH4(+) + 2 H2O + 3 NADP(+) in the intracellular. Nitrite reductase (NAD(P)H) (EC 1.7.1.4), encoded by W5S_1427 or W5S_4204 or W5S_4205 or W5S_2715.
- H(+) + nitrate + NADPH <-> nitrite + H2O + NADP(+) in the intracellular. nitrite:NADP+ oxidoreductase (EC 1.7.1.1, 1.7.1.2, 1.7.1.3), encoded by W5S_1428 or W5S_2536 or W5S_2537 or W5S_2538 or W5S_2539 or W5S_2695 or W5S_2698.
- H2O + ATP + 6 a reduced flavodoxin + dinitrogen <-> 2 NH4(+) + 6 an oxidized flavodoxin + ADP + phosphate in the intracellular. Reduced flavodoxin:dinitrogen oxidoreductase (ATP-hydrolysing) (EC 1.19.6.1), encoded by W5S_3116.
- H(+) + bicarbonate <-> CO(2) + H2O in the intracellular. carbonate hydro-lyase (carbon-dioxide-forming) (EC 1.6.5.4, 4.2.1.1), encoded by W5S_0257 or W5S_1059.